One subsystem of AGORA2 Staphylococcus aureus PM1, a genome-scale metabolic model of Staphylococcus aureus PM1, version 2.01: 7 reactions and 8 genes.

- 1-Pyrroline-5-carboxylate + 2 H2O + NAD+ => L-glutamate + H+ + NADH in the cytosol. 1-pyrroline-5-carboxylate dehydrogenase (EC 1.5.1.12), encoded by SAPM1_RS01585.
- ATP + L-glutamate + Ammonium => ADP + L-glutamine + H+ + phosphate in the cytosol. Glutamine Synthetase (EC 6.3.1.2), encoded by 1147034.3.1289_18.peg.
- 2 L-glutamate + NADP+ <=> 2-Oxoglutarate + L-glutamine + H+ + NADPH in the cytosol. L-Glutamate:NADP+ oxidoreductase (transaminating) (EC 1.4.1.13), encoded by SAPM1_RS11535 and SAPM1_RS11540.
- 2-Oxoglutarate + D-alanine <=> D-Glutamate + Pyruvate in the cytosol. D-alanine transaminase (EC 2.6.1.21), encoded by SAPM1_RS02805.
- D-Glutamate <=> L-glutamate in the cytosol. glutamate racemase (EC 5.1.1.3), encoded by 1147034.3.1448.peg.
- 2-Oxoglutarate + L-glutamine + H+ + NADH => 2 L-glutamate + NAD+ in the cytosol. glutamate synthase (NADH2) (EC 1.4.1.13), encoded by 1147034.3.2199_1.peg or 1147034.3.2200_2.peg.
- L-Glutamate 5-semialdehyde + H2O + NAD+ => L-glutamate + 2 H+ + NADH in the cytosol. 1-pyrroline-5-carboxylate dehydrogenase (EC 1.5.1.12), encoded by SAPM1_RS01585.

Subsystem: Glutamate metabolism